Phospholipid Biosynthesis CL(25:1(9Z)/25:1(9Z)/25:1(9Z)/25:1(9Z)) (PW755404)

Organism: Escherichia coli
Category: Metabolic

Description:
Phospholipids are membrane components in E. coli. The major phospholipids of E. coli are phosphatidylethanolamine, phosphatidylglycerol and cardiolipin. All phospholipids contain sn-glycerol-3-phosphate esterified with fatty acids at the sn-1 and sn-2 positions. The reaction starts from a glycerone phosphate (dihydroxyacetone phosphate) produced in glycolysis. The glycerone phosphate is transformed to a sn-glycerol 3-phosphate (glycerol 3 phosphate) by NADPH driven glycerol-3-phosphate dehydrogenase. Sn-glycerol 3-phosphate is transformed to a 1-acyl-sn-glycerol 3-phosphate(1-oleyl-2-lyso-phosphatidate , 1-palmitoylglycerol 3-phosphate , 1-stearoyl-sn-glycerol 3-phosphate). This can be achieve by a sn-glycerol-3-phosphate 1-0-acyltransferase that interacts either with a long-chain acyl-CoA or with an acyl-[acp]. The 1-acyl-sn-glycerol 3-phosphate is transformed into a 1,2-diacyl-sn-glycerol 3-phosphate through a 1-acylglycerol-3-phosphate O-acyltransferase. This compound is then converted into a CPD-diacylglycerol through a CTP (phosphatidate cytididyltransferase. CPD-diacylglycerol can be transformed either to a L-1-phosphatidylserine or a L-1-phosphatidylglycerol-phosphate through a phosphatidylserine synthase or a phosphatidylglycerophosphate synthase respectively. The L-1-phosphatidylserine transforms into L-1-phosphatidylethanolamine through a phosphatidylserine decarboxylase, o the other hand L-1-phosphatidylglycerol-phosphate gets transformed into a L-1-phosphatidyl-glycerol through a phosphatidylglycerophosphatase. These 2 products combines produce a cardiolipin and a ethanolamine. The L-1 phosphatidyl-glycerol can also interact with cardiolipin synthase resulting in a glycerol and a cardiolipin.

Reactions among these elements:
1. Dihydroxyacetone phosphate + Hydrogen Ion + NADPH => NADP + Glycerol 3-phosphate; catalysed by glycerol-3-phosphate dehydrogenase (aerobic) (gpsA)

Proteins:
Glycerol-3-phosphate dehydrogenase [NAD(P)+] (gpsA, P0A6S7); Glycerol-3-phosphate acyltransferase (plsB, P0A7A7); 1-acyl-sn-glycerol-3-phosphate acyltransferase (plsC, P26647); Phosphatidate cytidylyltransferase (cdsA, P0ABG1); CDP-diacylglycerol--serine O-phosphatidyltransferase (pssA, P23830); Phosphatidylserine decarboxylase proenzyme (psd, P0A8K1); CDP-diacylglycerol--glycerol-3-phosphate 3-phosphatidyltransferase (pgsA, P0ABF8); Phosphatidylglycerophosphatase B (pgpB, P0A924); Phosphatidylglycerophosphatase A (pgpA, P18200); Cardiolipin synthase C (clsC, P75919)

Metabolites:
Carbon dioxide; CDP-DG(25:1(9Z)/25:1(9Z)); Coenzyme A; Cytidine monophosphate; Cytidine triphosphate; DG(25:1(9Z)/25:1(9Z)/0:0); Dihydroxyacetone phosphate; Ethanolamine; Glycerol 3-phosphate; Hydrogen Ion; L-Serine; LysoPA(25:1(9Z)/0:0); NADP; NADPH; PG(25:1(9Z)/25:1(9Z)); PGP(25:1(9Z)/25:1(9Z)); Phosphate; Pyrophosphate; Water

References:
PMID 26443744